The Consensus Genome-Scale Metabolic Model of Yeast (SystemsBioinformatics/pub-data): Reactions with no subsystem (part 9 of 11)
Organism: Saccharomyces cerevisiae S288C
1897 reactions and 414 genes.

reaction | equation | compartment | EC | gene rule | PMID
r_3887: phosphatidylethanolamine (1-18:0, 2-16:1) transport, ER membrane-cell envelope | phosphatidylethanolamine (1-18:0, 2-16:1) [endoplasmic reticulum membrane] <-> phosphatidylethanolamine (1-18:0, 2-16:1) [cell envelope] | several | - | DRS2 [YAL026C] | -
r_3776: phosphatidylethanolamine (1-18:1, 2-16:1) transport, mitochondrial membrane-ER membrane | phosphatidylethanolamine (1-18:1, 2-16:1) [mitochondrial membrane] <-> phosphatidylethanolamine (1-18:1, 2-16:1) [endoplasmic reticulum membrane] | several | - | - | -
r_4000: phosphatidylethanolamine (1-18:1, 2-16:1) [endoplasmic reticulum membrane] SLIME rxn | phosphatidylethanolamine (1-18:1, 2-16:1) [endoplasmic reticulum membrane] -> 0.715992 phosphatidylethanolamine backbone [endoplasmic reticulum membrane] + 0.254413 C16:1 chain [cytoplasm] + 0.282467 C18:1 chain [cytoplasm] | several | - | - | -
r_3742: phosphatidylethanolamine (1-18:1, 2-16:1) transport, ER membrane-lipid particle | phosphatidylethanolamine (1-18:1, 2-16:1) [endoplasmic reticulum membrane] <-> phosphatidylethanolamine (1-18:1, 2-16:1) [lipid particle] | several | - | - | -
r_3824: phosphatidylethanolamine (1-18:1, 2-16:1) transport, Golgi membrane-ER membrane | phosphatidylethanolamine (1-18:1, 2-16:1) [Golgi membrane] <-> phosphatidylethanolamine (1-18:1, 2-16:1) [endoplasmic reticulum membrane] | several | - | DRS2 [YAL026C] | -
r_3856: phosphatidylethanolamine (1-18:1, 2-16:1) transport, vacuolar membrane-ER membrane | phosphatidylethanolamine (1-18:1, 2-16:1) [vacuolar membrane] <-> phosphatidylethanolamine (1-18:1, 2-16:1) [endoplasmic reticulum membrane] | several | - | - | -
r_3888: phosphatidylethanolamine (1-18:1, 2-16:1) transport, ER membrane-cell envelope | phosphatidylethanolamine (1-18:1, 2-16:1) [endoplasmic reticulum membrane] <-> phosphatidylethanolamine (1-18:1, 2-16:1) [cell envelope] | several | - | DRS2 [YAL026C] | -
r_3777: phosphatidylethanolamine (1-16:0, 2-18:1) transport, mitochondrial membrane-ER membrane | phosphatidylethanolamine (1-16:0, 2-18:1) [mitochondrial membrane] <-> phosphatidylethanolamine (1-16:0, 2-18:1) [endoplasmic reticulum membrane] | several | - | - | -
r_4001: phosphatidylethanolamine (1-16:0, 2-18:1) [endoplasmic reticulum membrane] SLIME rxn | phosphatidylethanolamine (1-16:0, 2-18:1) [endoplasmic reticulum membrane] -> 0.718008 phosphatidylethanolamine backbone [endoplasmic reticulum membrane] + 0.256429 C16:0 chain [cytoplasm] + 0.282467 C18:1 chain [cytoplasm] | several | - | - | -
r_3743: phosphatidylethanolamine (1-16:0, 2-18:1) transport, ER membrane-lipid particle | phosphatidylethanolamine (1-16:0, 2-18:1) [endoplasmic reticulum membrane] <-> phosphatidylethanolamine (1-16:0, 2-18:1) [lipid particle] | several | - | - | -
r_3825: phosphatidylethanolamine (1-16:0, 2-18:1) transport, Golgi membrane-ER membrane | phosphatidylethanolamine (1-16:0, 2-18:1) [Golgi membrane] <-> phosphatidylethanolamine (1-16:0, 2-18:1) [endoplasmic reticulum membrane] | several | - | DRS2 [YAL026C] | -
r_3857: phosphatidylethanolamine (1-16:0, 2-18:1) transport, vacuolar membrane-ER membrane | phosphatidylethanolamine (1-16:0, 2-18:1) [vacuolar membrane] <-> phosphatidylethanolamine (1-16:0, 2-18:1) [endoplasmic reticulum membrane] | several | - | - | -
r_3889: phosphatidylethanolamine (1-16:0, 2-18:1) transport, ER membrane-cell envelope | phosphatidylethanolamine (1-16:0, 2-18:1) [endoplasmic reticulum membrane] <-> phosphatidylethanolamine (1-16:0, 2-18:1) [cell envelope] | several | - | DRS2 [YAL026C] | -
r_3778: phosphatidylethanolamine (1-16:1, 2-18:1) transport, mitochondrial membrane-ER membrane | phosphatidylethanolamine (1-16:1, 2-18:1) [mitochondrial membrane] <-> phosphatidylethanolamine (1-16:1, 2-18:1) [endoplasmic reticulum membrane] | several | - | - | -
r_4002: phosphatidylethanolamine (1-16:1, 2-18:1) [endoplasmic reticulum membrane] SLIME rxn | phosphatidylethanolamine (1-16:1, 2-18:1) [endoplasmic reticulum membrane] -> 0.715992 phosphatidylethanolamine backbone [endoplasmic reticulum membrane] + 0.254413 C16:1 chain [cytoplasm] + 0.282467 C18:1 chain [cytoplasm] | several | - | - | -
r_3744: phosphatidylethanolamine (1-16:1, 2-18:1) transport, ER membrane-lipid particle | phosphatidylethanolamine (1-16:1, 2-18:1) [endoplasmic reticulum membrane] <-> phosphatidylethanolamine (1-16:1, 2-18:1) [lipid particle] | several | - | - | -
r_3826: phosphatidylethanolamine (1-16:1, 2-18:1) transport, Golgi membrane-ER membrane | phosphatidylethanolamine (1-16:1, 2-18:1) [Golgi membrane] <-> phosphatidylethanolamine (1-16:1, 2-18:1) [endoplasmic reticulum membrane] | several | - | DRS2 [YAL026C] | -
r_3858: phosphatidylethanolamine (1-16:1, 2-18:1) transport, vacuolar membrane-ER membrane | phosphatidylethanolamine (1-16:1, 2-18:1) [vacuolar membrane] <-> phosphatidylethanolamine (1-16:1, 2-18:1) [endoplasmic reticulum membrane] | several | - | - | -
r_3890: phosphatidylethanolamine (1-16:1, 2-18:1) transport, ER membrane-cell envelope | phosphatidylethanolamine (1-16:1, 2-18:1) [endoplasmic reticulum membrane] <-> phosphatidylethanolamine (1-16:1, 2-18:1) [cell envelope] | several | - | DRS2 [YAL026C] | -
r_3779: phosphatidylethanolamine (1-18:0, 2-18:1) transport, mitochondrial membrane-ER membrane | phosphatidylethanolamine (1-18:0, 2-18:1) [mitochondrial membrane] <-> phosphatidylethanolamine (1-18:0, 2-18:1) [endoplasmic reticulum membrane] | several | - | - | -
r_4003: phosphatidylethanolamine (1-18:0, 2-18:1) [endoplasmic reticulum membrane] SLIME rxn | phosphatidylethanolamine (1-18:0, 2-18:1) [endoplasmic reticulum membrane] -> 0.746062 phosphatidylethanolamine backbone [endoplasmic reticulum membrane] + 0.284483 C18:0 chain [cytoplasm] + 0.282467 C18:1 chain [cytoplasm] | several | - | - | -
r_3745: phosphatidylethanolamine (1-18:0, 2-18:1) transport, ER membrane-lipid particle | phosphatidylethanolamine (1-18:0, 2-18:1) [endoplasmic reticulum membrane] <-> phosphatidylethanolamine (1-18:0, 2-18:1) [lipid particle] | several | - | - | -
r_3827: phosphatidylethanolamine (1-18:0, 2-18:1) transport, Golgi membrane-ER membrane | phosphatidylethanolamine (1-18:0, 2-18:1) [Golgi membrane] <-> phosphatidylethanolamine (1-18:0, 2-18:1) [endoplasmic reticulum membrane] | several | - | DRS2 [YAL026C] | -
r_3859: phosphatidylethanolamine (1-18:0, 2-18:1) transport, vacuolar membrane-ER membrane | phosphatidylethanolamine (1-18:0, 2-18:1) [vacuolar membrane] <-> phosphatidylethanolamine (1-18:0, 2-18:1) [endoplasmic reticulum membrane] | several | - | - | -
r_3891: phosphatidylethanolamine (1-18:0, 2-18:1) transport, ER membrane-cell envelope | phosphatidylethanolamine (1-18:0, 2-18:1) [endoplasmic reticulum membrane] <-> phosphatidylethanolamine (1-18:0, 2-18:1) [cell envelope] | several | - | DRS2 [YAL026C] | -
r_3780: phosphatidylethanolamine (1-18:1, 2-18:1) transport, mitochondrial membrane-ER membrane | phosphatidylethanolamine (1-18:1, 2-18:1) [mitochondrial membrane] <-> phosphatidylethanolamine (1-18:1, 2-18:1) [endoplasmic reticulum membrane] | several | - | - | -
r_4004: phosphatidylethanolamine (1-18:1, 2-18:1) [endoplasmic reticulum membrane] SLIME rxn | phosphatidylethanolamine (1-18:1, 2-18:1) [endoplasmic reticulum membrane] -> 0.744046 phosphatidylethanolamine backbone [endoplasmic reticulum membrane] + 0.564934 C18:1 chain [cytoplasm] | several | - | - | -
r_3746: phosphatidylethanolamine (1-18:1, 2-18:1) transport, ER membrane-lipid particle | phosphatidylethanolamine (1-18:1, 2-18:1) [endoplasmic reticulum membrane] <-> phosphatidylethanolamine (1-18:1, 2-18:1) [lipid particle] | several | - | - | -
r_3828: phosphatidylethanolamine (1-18:1, 2-18:1) transport, Golgi membrane-ER membrane | phosphatidylethanolamine (1-18:1, 2-18:1) [Golgi membrane] <-> phosphatidylethanolamine (1-18:1, 2-18:1) [endoplasmic reticulum membrane] | several | - | DRS2 [YAL026C] | -
r_3860: phosphatidylethanolamine (1-18:1, 2-18:1) transport, vacuolar membrane-ER membrane | phosphatidylethanolamine (1-18:1, 2-18:1) [vacuolar membrane] <-> phosphatidylethanolamine (1-18:1, 2-18:1) [endoplasmic reticulum membrane] | several | - | - | -
r_3892: phosphatidylethanolamine (1-18:1, 2-18:1) transport, ER membrane-cell envelope | phosphatidylethanolamine (1-18:1, 2-18:1) [endoplasmic reticulum membrane] <-> phosphatidylethanolamine (1-18:1, 2-18:1) [cell envelope] | several | - | DRS2 [YAL026C] | -
r_3813: phosphatidyl-L-serine (1-16:0, 2-16:1) transport, ER membrane-Golgi membrane | phosphatidyl-L-serine (1-16:0, 2-16:1) [endoplasmic reticulum membrane] <-> phosphatidyl-L-serine (1-16:0, 2-16:1) [Golgi membrane] | several | - | NEO1 [YIL048W] or DNF3 [YMR162C] | -
r_3814: phosphatidyl-L-serine (1-16:1, 2-16:1) transport, ER membrane-Golgi membrane | phosphatidyl-L-serine (1-16:1, 2-16:1) [endoplasmic reticulum membrane] <-> phosphatidyl-L-serine (1-16:1, 2-16:1) [Golgi membrane] | several | - | NEO1 [YIL048W] or DNF3 [YMR162C] | -
r_3815: phosphatidyl-L-serine (1-18:0, 2-16:1) transport, ER membrane-Golgi membrane | phosphatidyl-L-serine (1-18:0, 2-16:1) [endoplasmic reticulum membrane] <-> phosphatidyl-L-serine (1-18:0, 2-16:1) [Golgi membrane] | several | - | NEO1 [YIL048W] or DNF3 [YMR162C] | -
r_3816: phosphatidyl-L-serine (1-18:1, 2-16:1) transport, ER membrane-Golgi membrane | phosphatidyl-L-serine (1-18:1, 2-16:1) [endoplasmic reticulum membrane] <-> phosphatidyl-L-serine (1-18:1, 2-16:1) [Golgi membrane] | several | - | NEO1 [YIL048W] or DNF3 [YMR162C] | -
r_3817: phosphatidyl-L-serine (1-16:0, 2-18:1) transport, ER membrane-Golgi membrane | phosphatidyl-L-serine (1-16:0, 2-18:1) [endoplasmic reticulum membrane] <-> phosphatidyl-L-serine (1-16:0, 2-18:1) [Golgi membrane] | several | - | NEO1 [YIL048W] or DNF3 [YMR162C] | -
r_3818: phosphatidyl-L-serine (1-16:1, 2-18:1) transport, ER membrane-Golgi membrane | phosphatidyl-L-serine (1-16:1, 2-18:1) [endoplasmic reticulum membrane] <-> phosphatidyl-L-serine (1-16:1, 2-18:1) [Golgi membrane] | several | - | NEO1 [YIL048W] or DNF3 [YMR162C] | -
r_3819: phosphatidyl-L-serine (1-18:0, 2-18:1) transport, ER membrane-Golgi membrane | phosphatidyl-L-serine (1-18:0, 2-18:1) [endoplasmic reticulum membrane] <-> phosphatidyl-L-serine (1-18:0, 2-18:1) [Golgi membrane] | several | - | NEO1 [YIL048W] or DNF3 [YMR162C] | -
r_3820: phosphatidyl-L-serine (1-18:1, 2-18:1) transport, ER membrane-Golgi membrane | phosphatidyl-L-serine (1-18:1, 2-18:1) [endoplasmic reticulum membrane] <-> phosphatidyl-L-serine (1-18:1, 2-18:1) [Golgi membrane] | several | - | NEO1 [YIL048W] or DNF3 [YMR162C] | -
r_3845: phosphatidyl-L-serine (1-16:0, 2-16:1) transport, ER membrane-vacuolar membrane | phosphatidyl-L-serine (1-16:0, 2-16:1) [endoplasmic reticulum membrane] <-> phosphatidyl-L-serine (1-16:0, 2-16:1) [vacuolar membrane] | several | - | - | -
r_3846: phosphatidyl-L-serine (1-16:1, 2-16:1) transport, ER membrane-vacuolar membrane | phosphatidyl-L-serine (1-16:1, 2-16:1) [endoplasmic reticulum membrane] <-> phosphatidyl-L-serine (1-16:1, 2-16:1) [vacuolar membrane] | several | - | - | -
r_3847: phosphatidyl-L-serine (1-18:0, 2-16:1) transport, ER membrane-vacuolar membrane | phosphatidyl-L-serine (1-18:0, 2-16:1) [endoplasmic reticulum membrane] <-> phosphatidyl-L-serine (1-18:0, 2-16:1) [vacuolar membrane] | several | - | - | -
r_3848: phosphatidyl-L-serine (1-18:1, 2-16:1) transport, ER membrane-vacuolar membrane | phosphatidyl-L-serine (1-18:1, 2-16:1) [endoplasmic reticulum membrane] <-> phosphatidyl-L-serine (1-18:1, 2-16:1) [vacuolar membrane] | several | - | - | -
r_3849: phosphatidyl-L-serine (1-16:0, 2-18:1) transport, ER membrane-vacuolar membrane | phosphatidyl-L-serine (1-16:0, 2-18:1) [endoplasmic reticulum membrane] <-> phosphatidyl-L-serine (1-16:0, 2-18:1) [vacuolar membrane] | several | - | - | -
r_3850: phosphatidyl-L-serine (1-16:1, 2-18:1) transport, ER membrane-vacuolar membrane | phosphatidyl-L-serine (1-16:1, 2-18:1) [endoplasmic reticulum membrane] <-> phosphatidyl-L-serine (1-16:1, 2-18:1) [vacuolar membrane] | several | - | - | -
r_3851: phosphatidyl-L-serine (1-18:0, 2-18:1) transport, ER membrane-vacuolar membrane | phosphatidyl-L-serine (1-18:0, 2-18:1) [endoplasmic reticulum membrane] <-> phosphatidyl-L-serine (1-18:0, 2-18:1) [vacuolar membrane] | several | - | - | -
r_3852: phosphatidyl-L-serine (1-18:1, 2-18:1) transport, ER membrane-vacuolar membrane | phosphatidyl-L-serine (1-18:1, 2-18:1) [endoplasmic reticulum membrane] <-> phosphatidyl-L-serine (1-18:1, 2-18:1) [vacuolar membrane] | several | - | - | -
r_3877: phosphatidylcholine (1-16:0, 2-16:1) transport, ER membrane-cell envelope | phosphatidylcholine (1-16:0, 2-16:1) [endoplasmic reticulum membrane] <-> phosphatidylcholine (1-16:0, 2-16:1) [cell envelope] | several | - | - | -
r_3878: phosphatidylcholine (1-16:1, 2-16:1) transport, ER membrane-cell envelope | phosphatidylcholine (1-16:1, 2-16:1) [endoplasmic reticulum membrane] <-> phosphatidylcholine (1-16:1, 2-16:1) [cell envelope] | several | - | - | -
r_3879: phosphatidylcholine (1-18:0, 2-16:1) transport, ER membrane-cell envelope | phosphatidylcholine (1-18:0, 2-16:1) [endoplasmic reticulum membrane] <-> phosphatidylcholine (1-18:0, 2-16:1) [cell envelope] | several | - | - | -
r_3880: phosphatidylcholine (1-18:1, 2-16:1) transport, ER membrane-cell envelope | phosphatidylcholine (1-18:1, 2-16:1) [endoplasmic reticulum membrane] <-> phosphatidylcholine (1-18:1, 2-16:1) [cell envelope] | several | - | - | -
r_3881: phosphatidylcholine (1-16:0, 2-18:1) transport, ER membrane-cell envelope | phosphatidylcholine (1-16:0, 2-18:1) [endoplasmic reticulum membrane] <-> phosphatidylcholine (1-16:0, 2-18:1) [cell envelope] | several | - | - | -
r_3882: phosphatidylcholine (1-16:1, 2-18:1) transport, ER membrane-cell envelope | phosphatidylcholine (1-16:1, 2-18:1) [endoplasmic reticulum membrane] <-> phosphatidylcholine (1-16:1, 2-18:1) [cell envelope] | several | - | - | -
r_3883: phosphatidylcholine (1-18:0, 2-18:1) transport, ER membrane-cell envelope | phosphatidylcholine (1-18:0, 2-18:1) [endoplasmic reticulum membrane] <-> phosphatidylcholine (1-18:0, 2-18:1) [cell envelope] | several | - | - | -
r_3884: phosphatidylcholine (1-18:1, 2-18:1) transport, ER membrane-cell envelope | phosphatidylcholine (1-18:1, 2-18:1) [endoplasmic reticulum membrane] <-> phosphatidylcholine (1-18:1, 2-18:1) [cell envelope] | several | - | - | -
r_3893: phosphatidyl-L-serine (1-16:0, 2-16:1) transport, ER membrane-cell envelope | phosphatidyl-L-serine (1-16:0, 2-16:1) [endoplasmic reticulum membrane] <-> phosphatidyl-L-serine (1-16:0, 2-16:1) [cell envelope] | several | - | NEO1 [YIL048W] | -
r_3894: phosphatidyl-L-serine (1-16:1, 2-16:1) transport, ER membrane-cell envelope | phosphatidyl-L-serine (1-16:1, 2-16:1) [endoplasmic reticulum membrane] <-> phosphatidyl-L-serine (1-16:1, 2-16:1) [cell envelope] | several | - | NEO1 [YIL048W] | -
r_3895: phosphatidyl-L-serine (1-18:0, 2-16:1) transport, ER membrane-cell envelope | phosphatidyl-L-serine (1-18:0, 2-16:1) [endoplasmic reticulum membrane] <-> phosphatidyl-L-serine (1-18:0, 2-16:1) [cell envelope] | several | - | NEO1 [YIL048W] | -
r_3896: phosphatidyl-L-serine (1-18:1, 2-16:1) transport, ER membrane-cell envelope | phosphatidyl-L-serine (1-18:1, 2-16:1) [endoplasmic reticulum membrane] <-> phosphatidyl-L-serine (1-18:1, 2-16:1) [cell envelope] | several | - | NEO1 [YIL048W] | -
r_3897: phosphatidyl-L-serine (1-16:0, 2-18:1) transport, ER membrane-cell envelope | phosphatidyl-L-serine (1-16:0, 2-18:1) [endoplasmic reticulum membrane] <-> phosphatidyl-L-serine (1-16:0, 2-18:1) [cell envelope] | several | - | NEO1 [YIL048W] | -
r_3898: phosphatidyl-L-serine (1-16:1, 2-18:1) transport, ER membrane-cell envelope | phosphatidyl-L-serine (1-16:1, 2-18:1) [endoplasmic reticulum membrane] <-> phosphatidyl-L-serine (1-16:1, 2-18:1) [cell envelope] | several | - | NEO1 [YIL048W] | -
r_3899: phosphatidyl-L-serine (1-18:0, 2-18:1) transport, ER membrane-cell envelope | phosphatidyl-L-serine (1-18:0, 2-18:1) [endoplasmic reticulum membrane] <-> phosphatidyl-L-serine (1-18:0, 2-18:1) [cell envelope] | several | - | NEO1 [YIL048W] | -
r_3900: phosphatidyl-L-serine (1-18:1, 2-18:1) transport, ER membrane-cell envelope | phosphatidyl-L-serine (1-18:1, 2-18:1) [endoplasmic reticulum membrane] <-> phosphatidyl-L-serine (1-18:1, 2-18:1) [cell envelope] | several | - | NEO1 [YIL048W] | -
r_3901: lignoceric acid transport, cell envelope-ER membrane | lignoceric acid [cell envelope] <-> lignoceric acid [endoplasmic reticulum membrane] | several | - | - | -
r_3683: lignoceric acid transport, ER membrane-lipid particle | lignoceric acid [endoplasmic reticulum membrane] <-> lignoceric acid [lipid particle] | several | - | - | -
r_2217: fatty-acid--CoA ligase (lignoceric acid), lipid particle | CoA + ATP + lignoceric acid <-> diphosphate + AMP + tetracosanoyl-CoA | lipid particle | - | FAT1 [YBR041W] | -
r_3937: lignoceric acid transport, ER membrane-ER | lignoceric acid [endoplasmic reticulum membrane] <-> lignoceric acid [endoplasmic reticulum] | several | - | - | -
r_3902: cerotic acid transport, cell envelope-ER membrane | cerotic acid [cell envelope] <-> cerotic acid [endoplasmic reticulum membrane] | several | - | - | -
r_3684: cerotic acid transport, ER membrane-lipid particle | cerotic acid [endoplasmic reticulum membrane] <-> cerotic acid [lipid particle] | several | - | - | -
r_2218: fatty-acid--CoA ligase (cerotic acid), lipid particle | CoA + ATP + cerotic acid <-> diphosphate + AMP + hexacosanoyl-CoA | lipid particle | - | FAT1 [YBR041W] | -
r_3938: cerotic acid transport, ER membrane-ER | cerotic acid [endoplasmic reticulum membrane] <-> cerotic acid [endoplasmic reticulum] | several | - | - | -
r_3903: phosphatidate (1-16:0, 2-16:1) transport, cell envelope-ER membrane | phosphatidate (1-16:0, 2-16:1) [cell envelope] <-> phosphatidate (1-16:0, 2-16:1) [endoplasmic reticulum membrane] | several | - | - | -
r_3759: phosphatidate (1-16:0, 2-16:1) transport, ER membrane-mitochondrial membrane | phosphatidate (1-16:0, 2-16:1) [endoplasmic reticulum membrane] <-> phosphatidate (1-16:0, 2-16:1) [mitochondrial membrane] | several | - | - | -
r_3797: phosphatidate (1-16:0, 2-16:1) transport, ER membrane-Golgi membrane | phosphatidate (1-16:0, 2-16:1) [endoplasmic reticulum membrane] <-> phosphatidate (1-16:0, 2-16:1) [Golgi membrane] | several | - | - | -
r_2360: PA phosphatase (1-16:0, 2-16:1), Golgi membrane | phosphatidate (1-16:0, 2-16:1) + H2O -> phosphate + diglyceride (1-16:0, 2-16:1) + 2 H+ | Golgi membrane | 3.1.3.-, 3.1.3.4 | LPP1 [YDR503C] | -
r_3332: PA kinase (1-16:0, 2-16:1), Golgi membrane | phosphatidate (1-16:0, 2-16:1) + H+ + ATP <-> ADP + 1,2-diacylglycerol 3-diphosphate (1-16:0, 2-16:1) | Golgi membrane | - | - | -
r_3232: DGPP phosphatase (1-16:0, 2-16:1), Golgi membrane | H2O + 1,2-diacylglycerol 3-diphosphate (1-16:0, 2-16:1) -> phosphatidate (1-16:0, 2-16:1) + phosphate + 2 H+ | Golgi membrane | 3.1.3.-, 3.1.3.4 | LPP1 [YDR503C] | -
r_3829: phosphatidate (1-16:0, 2-16:1) transport, ER membrane-vacuolar membrane | phosphatidate (1-16:0, 2-16:1) [endoplasmic reticulum membrane] <-> phosphatidate (1-16:0, 2-16:1) [vacuolar membrane] | several | - | - | -
r_3340: PA kinase (1-16:0, 2-16:1), vacuolar membrane | phosphatidate (1-16:0, 2-16:1) + H+ + ATP <-> ADP + 1,2-diacylglycerol 3-diphosphate (1-16:0, 2-16:1) | vacuolar membrane | - | - | -
r_4080: phosphatidate (1-16:0, 2-16:1) [endoplasmic reticulum membrane] SLIME rxn | phosphatidate (1-16:0, 2-16:1) [endoplasmic reticulum membrane] -> 0.64487 phosphatidate backbone [endoplasmic reticulum membrane] + 0.256429 C16:0 chain [cytoplasm] + 0.254413 C16:1 chain [cytoplasm] | several | - | - | -
r_3904: phosphatidate (1-16:1, 2-16:1) transport, cell envelope-ER membrane | phosphatidate (1-16:1, 2-16:1) [cell envelope] <-> phosphatidate (1-16:1, 2-16:1) [endoplasmic reticulum membrane] | several | - | - | -
r_3760: phosphatidate (1-16:1, 2-16:1) transport, ER membrane-mitochondrial membrane | phosphatidate (1-16:1, 2-16:1) [endoplasmic reticulum membrane] <-> phosphatidate (1-16:1, 2-16:1) [mitochondrial membrane] | several | - | - | -
r_3798: phosphatidate (1-16:1, 2-16:1) transport, ER membrane-Golgi membrane | phosphatidate (1-16:1, 2-16:1) [endoplasmic reticulum membrane] <-> phosphatidate (1-16:1, 2-16:1) [Golgi membrane] | several | - | - | -
r_2362: PA phosphatase (1-16:1, 2-16:1), Golgi membrane | H2O + phosphatidate (1-16:1, 2-16:1) -> phosphate + diglyceride (1-16:1, 2-16:1) + 2 H+ | Golgi membrane | 3.1.3.-, 3.1.3.4 | LPP1 [YDR503C] | -
r_3333: PA kinase (1-16:1, 2-16:1), Golgi membrane | phosphatidate (1-16:1, 2-16:1) + H+ + ATP <-> ADP + 1,2-diacylglycerol 3-diphosphate (1-16:1, 2-16:1) | Golgi membrane | - | - | -
r_3233: DGPP phosphatase (1-16:1, 2-16:1), Golgi membrane | H2O + 1,2-diacylglycerol 3-diphosphate (1-16:1, 2-16:1) -> phosphate + phosphatidate (1-16:1, 2-16:1) + 2 H+ | Golgi membrane | 3.1.3.-, 3.1.3.4 | LPP1 [YDR503C] | -
r_3830: phosphatidate (1-16:1, 2-16:1) transport, ER membrane-vacuolar membrane | phosphatidate (1-16:1, 2-16:1) [endoplasmic reticulum membrane] <-> phosphatidate (1-16:1, 2-16:1) [vacuolar membrane] | several | - | - | -
r_3341: PA kinase (1-16:1, 2-16:1), vacuolar membrane | phosphatidate (1-16:1, 2-16:1) + H+ + ATP <-> ADP + 1,2-diacylglycerol 3-diphosphate (1-16:1, 2-16:1) | vacuolar membrane | - | - | -
r_4082: phosphatidate (1-16:1, 2-16:1) [endoplasmic reticulum membrane] SLIME rxn | phosphatidate (1-16:1, 2-16:1) [endoplasmic reticulum membrane] -> 0.64487 phosphatidate backbone [endoplasmic reticulum membrane] + 0.508826 C16:1 chain [cytoplasm] | several | - | - | -
r_3905: phosphatidate (1-18:0, 2-16:1) transport, cell envelope-ER membrane | phosphatidate (1-18:0, 2-16:1) [cell envelope] <-> phosphatidate (1-18:0, 2-16:1) [endoplasmic reticulum membrane] | several | - | - | -
r_3761: phosphatidate (1-18:0, 2-16:1) transport, ER membrane-mitochondrial membrane | phosphatidate (1-18:0, 2-16:1) [endoplasmic reticulum membrane] <-> phosphatidate (1-18:0, 2-16:1) [mitochondrial membrane] | several | - | - | -
r_3799: phosphatidate (1-18:0, 2-16:1) transport, ER membrane-Golgi membrane | phosphatidate (1-18:0, 2-16:1) [endoplasmic reticulum membrane] <-> phosphatidate (1-18:0, 2-16:1) [Golgi membrane] | several | - | - | -
r_2364: PA phosphatase (1-18:0, 2-16:1), Golgi membrane | H2O + phosphatidate (1-18:0, 2-16:1) -> phosphate + diglyceride (1-18:0, 2-16:1) + 2 H+ | Golgi membrane | 3.1.3.-, 3.1.3.4 | LPP1 [YDR503C] | -
r_3334: PA kinase (1-18:0, 2-16:1), Golgi membrane | phosphatidate (1-18:0, 2-16:1) + H+ + ATP <-> ADP + 1,2-diacylglycerol 3-diphosphate (1-18:0, 2-16:1) | Golgi membrane | - | - | -
r_3234: DGPP phosphatase (1-18:0, 2-16:1), Golgi membrane | H2O + 1,2-diacylglycerol 3-diphosphate (1-18:0, 2-16:1) -> phosphate + phosphatidate (1-18:0, 2-16:1) + 2 H+ | Golgi membrane | 3.1.3.-, 3.1.3.4 | LPP1 [YDR503C] | -
r_3831: phosphatidate (1-18:0, 2-16:1) transport, ER membrane-vacuolar membrane | phosphatidate (1-18:0, 2-16:1) [endoplasmic reticulum membrane] <-> phosphatidate (1-18:0, 2-16:1) [vacuolar membrane] | several | - | - | -
r_3342: PA kinase (1-18:0, 2-16:1), vacuolar membrane | phosphatidate (1-18:0, 2-16:1) + H+ + ATP <-> ADP + 1,2-diacylglycerol 3-diphosphate (1-18:0, 2-16:1) | vacuolar membrane | - | - | -
r_4084: phosphatidate (1-18:0, 2-16:1) [endoplasmic reticulum membrane] SLIME rxn | phosphatidate (1-18:0, 2-16:1) [endoplasmic reticulum membrane] -> 0.67494 phosphatidate backbone [endoplasmic reticulum membrane] + 0.254413 C16:1 chain [cytoplasm] + 0.284483 C18:0 chain [cytoplasm] | several | - | - | -
r_3906: phosphatidate (1-18:1, 2-16:1) transport, cell envelope-ER membrane | phosphatidate (1-18:1, 2-16:1) [cell envelope] <-> phosphatidate (1-18:1, 2-16:1) [endoplasmic reticulum membrane] | several | - | - | -
r_3762: phosphatidate (1-18:1, 2-16:1) transport, ER membrane-mitochondrial membrane | phosphatidate (1-18:1, 2-16:1) [endoplasmic reticulum membrane] <-> phosphatidate (1-18:1, 2-16:1) [mitochondrial membrane] | several | - | - | -
r_3800: phosphatidate (1-18:1, 2-16:1) transport, ER membrane-Golgi membrane | phosphatidate (1-18:1, 2-16:1) [endoplasmic reticulum membrane] <-> phosphatidate (1-18:1, 2-16:1) [Golgi membrane] | several | - | - | -
r_2366: PA phosphatase (1-18:1, 2-16:1), Golgi membrane | H2O + phosphatidate (1-18:1, 2-16:1) -> phosphate + diglyceride (1-18:1, 2-16:1) + 2 H+ | Golgi membrane | 3.1.3.-, 3.1.3.4 | LPP1 [YDR503C] | -
r_3335: PA kinase (1-18:1, 2-16:1), Golgi membrane | phosphatidate (1-18:1, 2-16:1) + H+ + ATP <-> ADP + 1,2-diacylglycerol 3-diphosphate (1-18:1, 2-16:1) | Golgi membrane | - | - | -
r_3235: DGPP phosphatase (1-18:1, 2-16:1), Golgi membrane | H2O + 1,2-diacylglycerol 3-diphosphate (1-18:1, 2-16:1) -> phosphate + phosphatidate (1-18:1, 2-16:1) + 2 H+ | Golgi membrane | 3.1.3.-, 3.1.3.4 | LPP1 [YDR503C] | -
r_3832: phosphatidate (1-18:1, 2-16:1) transport, ER membrane-vacuolar membrane | phosphatidate (1-18:1, 2-16:1) [endoplasmic reticulum membrane] <-> phosphatidate (1-18:1, 2-16:1) [vacuolar membrane] | several | - | - | -
r_3343: PA kinase (1-18:1, 2-16:1), vacuolar membrane | phosphatidate (1-18:1, 2-16:1) + H+ + ATP <-> ADP + 1,2-diacylglycerol 3-diphosphate (1-18:1, 2-16:1) | vacuolar membrane | - | - | -
r_4086: phosphatidate (1-18:1, 2-16:1) [endoplasmic reticulum membrane] SLIME rxn | phosphatidate (1-18:1, 2-16:1) [endoplasmic reticulum membrane] -> 0.672924 phosphatidate backbone [endoplasmic reticulum membrane] + 0.254413 C16:1 chain [cytoplasm] + 0.282467 C18:1 chain [cytoplasm] | several | - | - | -
r_3911: 1-phosphatidyl-1D-myo-inositol 4-phosphate (1-16:0, 2-16:1) transport, cell envelope-ER membrane | 1-phosphatidyl-1D-myo-inositol 4-phosphate (1-16:0, 2-16:1) [cell envelope] <-> 1-phosphatidyl-1D-myo-inositol 4-phosphate (1-16:0, 2-16:1) [endoplasmic reticulum membrane] | several | - | - | -
r_3912: 1-phosphatidyl-1D-myo-inositol 4-phosphate (1-16:1, 2-16:1) transport, cell envelope-ER membrane | 1-phosphatidyl-1D-myo-inositol 4-phosphate (1-16:1, 2-16:1) [cell envelope] <-> 1-phosphatidyl-1D-myo-inositol 4-phosphate (1-16:1, 2-16:1) [endoplasmic reticulum membrane] | several | - | - | -
r_3913: 1-phosphatidyl-1D-myo-inositol 4-phosphate (1-18:0, 2-16:1) transport, cell envelope-ER membrane | 1-phosphatidyl-1D-myo-inositol 4-phosphate (1-18:0, 2-16:1) [cell envelope] <-> 1-phosphatidyl-1D-myo-inositol 4-phosphate (1-18:0, 2-16:1) [endoplasmic reticulum membrane] | several | - | - | -
r_3914: 1-phosphatidyl-1D-myo-inositol 4-phosphate (1-18:1, 2-16:1) transport, cell envelope-ER membrane | 1-phosphatidyl-1D-myo-inositol 4-phosphate (1-18:1, 2-16:1) [cell envelope] <-> 1-phosphatidyl-1D-myo-inositol 4-phosphate (1-18:1, 2-16:1) [endoplasmic reticulum membrane] | several | - | - | -
r_3915: 1-phosphatidyl-1D-myo-inositol 4-phosphate (1-16:0, 2-18:1) transport, cell envelope-ER membrane | 1-phosphatidyl-1D-myo-inositol 4-phosphate (1-16:0, 2-18:1) [cell envelope] <-> 1-phosphatidyl-1D-myo-inositol 4-phosphate (1-16:0, 2-18:1) [endoplasmic reticulum membrane] | several | - | - | -
r_3916: 1-phosphatidyl-1D-myo-inositol 4-phosphate (1-16:1, 2-18:1) transport, cell envelope-ER membrane | 1-phosphatidyl-1D-myo-inositol 4-phosphate (1-16:1, 2-18:1) [cell envelope] <-> 1-phosphatidyl-1D-myo-inositol 4-phosphate (1-16:1, 2-18:1) [endoplasmic reticulum membrane] | several | - | - | -
r_3917: 1-phosphatidyl-1D-myo-inositol 4-phosphate (1-18:0, 2-18:1) transport, cell envelope-ER membrane | 1-phosphatidyl-1D-myo-inositol 4-phosphate (1-18:0, 2-18:1) [cell envelope] <-> 1-phosphatidyl-1D-myo-inositol 4-phosphate (1-18:0, 2-18:1) [endoplasmic reticulum membrane] | several | - | - | -
r_3918: 1-phosphatidyl-1D-myo-inositol 4-phosphate (1-18:1, 2-18:1) transport, cell envelope-ER membrane | 1-phosphatidyl-1D-myo-inositol 4-phosphate (1-18:1, 2-18:1) [cell envelope] <-> 1-phosphatidyl-1D-myo-inositol 4-phosphate (1-18:1, 2-18:1) [endoplasmic reticulum membrane] | several | - | - | -
r_3919: 1-phosphatidyl-1D-myo-inositol 4,5-bisphosphate (1-16:0, 2-16:1) transport, cell envelope-ER membrane | 1-phosphatidyl-1D-myo-inositol 4,5-bisphosphate (1-16:0, 2-16:1) [cell envelope] <-> 1-phosphatidyl-1D-myo-inositol 4,5-bisphosphate (1-16:0, 2-16:1) [endoplasmic reticulum membrane] | several | - | - | -
r_3920: 1-phosphatidyl-1D-myo-inositol 4,5-bisphosphate (1-16:1, 2-16:1) transport, cell envelope-ER membrane | 1-phosphatidyl-1D-myo-inositol 4,5-bisphosphate (1-16:1, 2-16:1) [cell envelope] <-> 1-phosphatidyl-1D-myo-inositol 4,5-bisphosphate (1-16:1, 2-16:1) [endoplasmic reticulum membrane] | several | - | - | -
r_3921: 1-phosphatidyl-1D-myo-inositol 4,5-bisphosphate (1-18:0, 2-16:1) transport, cell envelope-ER membrane | 1-phosphatidyl-1D-myo-inositol 4,5-bisphosphate (1-18:0, 2-16:1) [cell envelope] <-> 1-phosphatidyl-1D-myo-inositol 4,5-bisphosphate (1-18:0, 2-16:1) [endoplasmic reticulum membrane] | several | - | - | -
r_3922: 1-phosphatidyl-1D-myo-inositol 4,5-bisphosphate (1-18:1, 2-16:1) transport, cell envelope-ER membrane | 1-phosphatidyl-1D-myo-inositol 4,5-bisphosphate (1-18:1, 2-16:1) [cell envelope] <-> 1-phosphatidyl-1D-myo-inositol 4,5-bisphosphate (1-18:1, 2-16:1) [endoplasmic reticulum membrane] | several | - | - | -
r_3923: 1-phosphatidyl-1D-myo-inositol 4,5-bisphosphate (1-16:0, 2-18:1) transport, cell envelope-ER membrane | 1-phosphatidyl-1D-myo-inositol 4,5-bisphosphate (1-16:0, 2-18:1) [cell envelope] <-> 1-phosphatidyl-1D-myo-inositol 4,5-bisphosphate (1-16:0, 2-18:1) [endoplasmic reticulum membrane] | several | - | - | -
r_3924: 1-phosphatidyl-1D-myo-inositol 4,5-bisphosphate (1-16:1, 2-18:1) transport, cell envelope-ER membrane | 1-phosphatidyl-1D-myo-inositol 4,5-bisphosphate (1-16:1, 2-18:1) [cell envelope] <-> 1-phosphatidyl-1D-myo-inositol 4,5-bisphosphate (1-16:1, 2-18:1) [endoplasmic reticulum membrane] | several | - | - | -
r_3925: 1-phosphatidyl-1D-myo-inositol 4,5-bisphosphate (1-18:0, 2-18:1) transport, cell envelope-ER membrane | 1-phosphatidyl-1D-myo-inositol 4,5-bisphosphate (1-18:0, 2-18:1) [cell envelope] <-> 1-phosphatidyl-1D-myo-inositol 4,5-bisphosphate (1-18:0, 2-18:1) [endoplasmic reticulum membrane] | several | - | - | -
r_3926: 1-phosphatidyl-1D-myo-inositol 4,5-bisphosphate (1-18:1, 2-18:1) transport, cell envelope-ER membrane | 1-phosphatidyl-1D-myo-inositol 4,5-bisphosphate (1-18:1, 2-18:1) [cell envelope] <-> 1-phosphatidyl-1D-myo-inositol 4,5-bisphosphate (1-18:1, 2-18:1) [endoplasmic reticulum membrane] | several | - | - | -
r_3927: zymosteryl palmitoleate transport, ER membrane-cell envelope | zymosteryl palmitoleate [endoplasmic reticulum membrane] <-> zymosteryl palmitoleate [cell envelope] | several | - | - | -
r_3262: zymosteryl ester hydrolase (16:1), cell envelope | H2O + zymosteryl palmitoleate -> H+ + zymosterol + palmitoleate | cell envelope | 3.1.1.13 | YEH2 [YLR020C] | -
r_3928: zymosteryl oleate transport, ER membrane-cell envelope | zymosteryl oleate [endoplasmic reticulum membrane] <-> zymosteryl oleate [cell envelope] | several | - | - | -
r_3263: zymosteryl ester hydrolase (18:1), cell envelope | H2O + zymosteryl oleate -> H+ + zymosterol + oleate | cell envelope | 3.1.1.13 | YEH2 [YLR020C] | -
r_3940: phosphate transport, ER-ER membrane | phosphate [endoplasmic reticulum] -> phosphate [endoplasmic reticulum membrane] | several | - | - | -
r_3949: 1-phosphatidyl-1D-myo-inositol 3,5-bisphosphate (1-16:0, 2-16:1) transport, vacuolar membrane-cell envelope | 1-phosphatidyl-1D-myo-inositol 3,5-bisphosphate (1-16:0, 2-16:1) [vacuolar membrane] <-> 1-phosphatidyl-1D-myo-inositol 3,5-bisphosphate (1-16:0, 2-16:1) [cell envelope] | several | - | - | -
r_3950: 1-phosphatidyl-1D-myo-inositol 3,5-bisphosphate (1-16:1, 2-16:1) transport, vacuolar membrane-cell envelope | 1-phosphatidyl-1D-myo-inositol 3,5-bisphosphate (1-16:1, 2-16:1) [vacuolar membrane] <-> 1-phosphatidyl-1D-myo-inositol 3,5-bisphosphate (1-16:1, 2-16:1) [cell envelope] | several | - | - | -
r_3951: 1-phosphatidyl-1D-myo-inositol 3,5-bisphosphate (1-18:0, 2-16:1) transport, vacuolar membrane-cell envelope | 1-phosphatidyl-1D-myo-inositol 3,5-bisphosphate (1-18:0, 2-16:1) [vacuolar membrane] <-> 1-phosphatidyl-1D-myo-inositol 3,5-bisphosphate (1-18:0, 2-16:1) [cell envelope] | several | - | - | -
r_3952: 1-phosphatidyl-1D-myo-inositol 3,5-bisphosphate (1-18:1, 2-16:1) transport, vacuolar membrane-cell envelope | 1-phosphatidyl-1D-myo-inositol 3,5-bisphosphate (1-18:1, 2-16:1) [vacuolar membrane] <-> 1-phosphatidyl-1D-myo-inositol 3,5-bisphosphate (1-18:1, 2-16:1) [cell envelope] | several | - | - | -
r_3953: 1-phosphatidyl-1D-myo-inositol 3,5-bisphosphate (1-16:0, 2-18:1) transport, vacuolar membrane-cell envelope | 1-phosphatidyl-1D-myo-inositol 3,5-bisphosphate (1-16:0, 2-18:1) [vacuolar membrane] <-> 1-phosphatidyl-1D-myo-inositol 3,5-bisphosphate (1-16:0, 2-18:1) [cell envelope] | several | - | - | -
r_3954: 1-phosphatidyl-1D-myo-inositol 3,5-bisphosphate (1-16:1, 2-18:1) transport, vacuolar membrane-cell envelope | 1-phosphatidyl-1D-myo-inositol 3,5-bisphosphate (1-16:1, 2-18:1) [vacuolar membrane] <-> 1-phosphatidyl-1D-myo-inositol 3,5-bisphosphate (1-16:1, 2-18:1) [cell envelope] | several | - | - | -
r_3955: 1-phosphatidyl-1D-myo-inositol 3,5-bisphosphate (1-18:0, 2-18:1) transport, vacuolar membrane-cell envelope | 1-phosphatidyl-1D-myo-inositol 3,5-bisphosphate (1-18:0, 2-18:1) [vacuolar membrane] <-> 1-phosphatidyl-1D-myo-inositol 3,5-bisphosphate (1-18:0, 2-18:1) [cell envelope] | several | - | - | -
r_3956: 1-phosphatidyl-1D-myo-inositol 3,5-bisphosphate (1-18:1, 2-18:1) transport, vacuolar membrane-cell envelope | 1-phosphatidyl-1D-myo-inositol 3,5-bisphosphate (1-18:1, 2-18:1) [vacuolar membrane] <-> 1-phosphatidyl-1D-myo-inositol 3,5-bisphosphate (1-18:1, 2-18:1) [cell envelope] | several | - | - | -
r_3957: H+ transport, mitochondrion-mitochondrial membrane | H+ [mitochondrion] <-> H+ [mitochondrial membrane] | several | - | - | -
r_3959: CMP transport, mitochondrion-mitochondrial membrane | CMP [mitochondrion] <-> CMP [mitochondrial membrane] | several | - | RIM2 [YBR192W] | -
r_3961: phosphate transport, mitochondrion-mitochondrial membrane | phosphate [mitochondrion] <-> phosphate [mitochondrial membrane] | several | - | PIC2 [YER053C] or MIR1 [YJR077C] or DIC1 [YLR348C] | -
r_3962: diphosphate transport, mitochondrion-mitochondrial membrane | diphosphate [mitochondrion] <-> diphosphate [mitochondrial membrane] | several | - | - | -
ATPM: non-growth associated maintenance reaction | ATP + H2O -> ADP + H+ + phosphate | cytoplasm | 3.6.1.15, 3.6.1.3, 3.6.1.5 | - | - Closed in the default model.
r_4047: protein pseudoreaction | 0.298048 Ala-tRNA(Ala) + 0.104395 Arg-tRNA(Arg) + 0.066067 Asn-tRNA(Asn) + 0.193264 Asp-tRNA(Asp) + 0.00428753 Cys-tRNA(Cys) + 0.0684706 Gln-tRNA(Gln) + 0.196057 Glu-tRNA(Glu) + 0.188651 Gly-tRNA(Gly) + 0.0430702 His-tRNA(His) + 0.125183 Ile-tRNA(Ile) + 0.192549 Leu-tRNA(Leu) + 0.185923 Lys-tRNA(Lys) + 0.032936 Met-tRNA(Met) + 0.0869849 Phe-tRNA(Phe) + 0.106993 Pro-tRNA(Pro) + 0.120441 Ser-tRNA(Ser) + 0.124338 Thr-tRNA(Thr) + 0.0184494 Trp-tRNA(Trp) + 0.0662619 Tyr-tRNA(Tyr) + 0.171891 Val-tRNA(Val) -> 0.298048 tRNA(Ala) + 0.104395 tRNA(Arg) + 0.066067 tRNA(Asn) + 0.193264 tRNA(Asp) + 0.00428753 tRNA(Cys) + 0.0684706 tRNA(Gln) + 0.196057 tRNA(Glu) + 0.188651 tRNA(Gly) + 0.0430702 tRNA(His) + 0.125183 tRNA(Ile) + 0.192549 tRNA(Leu) + 0.185923 tRNA(Lys) + 0.032936 tRNA(Met) + 0.0869849 tRNA(Phe) + 0.106993 tRNA(Pro) + 0.120441 tRNA(Ser) + 0.124338 tRNA(Thr) + 0.0184494 tRNA(Trp) + 0.0662619 tRNA(Tyr) + 0.171891 tRNA(Val) + protein | cytoplasm | - | - | -